Fluorobenzoate degradation in Nocardia farcinica IFM 10152
Subsystem of 247156.8 (emmamglass/ProbioticsAndWomensHealth), a genome-scale metabolic model of Nocardia farcinica IFM 10152. It holds 11 reactions and 13 genes.
The model file names no subsystems; reactions are grouped by the subsystem or pathway that their identifiers have in BiGG, VMH, KEGG or MetaCyc, so a group may be only a fragment of its pathway.
Identifiers like nfa:NFA_35220 are KEGG genes, often of other species, which seem to stand in for this genome's matching genes.

- 3-Fluorocatechol + O2 <=> 2-Fluoro-cis,cis-muconate + 2 H+ in the cytosol. 3-fluorocatechol:oxygen 1,2-oxidoreductase (EC 1.13.11.1), encoded by nfa:NFA_35220.
- 4-Fluorocatechol + O2 <=> 3-Fluoro-cis,cis-muconate + 2 H+ in the cytosol. 4-fluorocatechol:oxygen 1,2-oxidoreductase (EC 1.13.11.1), encoded by nfa:NFA_35220.
- 4-Fluorobenzoate + NADH + O2 + H+ <=> 4-Fluorocyclohexadiene-cis,cis-1,2-diol-1-carboxylate + NAD in the cytosol. 4-fluorobenzoate,NADH:oxygen oxidoreductase (1,2-hydroxylating) (EC 1.14.12.10), encoded by nsr:NS506_04045 or bcen:DM39_5093 or nfa:NFA_28450.
- 2-Fluorobenzoate + NADH + O2 + H+ <=> 2-Fluorocyclohexadiene-cis,cis-1,2-diol-1-carboxylate + NAD in the cytosol. 2-fluorobenzoate,NADH:oxygen oxidoreductase (1,2-hydroxylating) (EC 1.14.12.10), encoded by nsr:NS506_04045 or bcen:DM39_5093 or nfa:NFA_28450.
- 3-Fluorobenzoate + NADH + O2 + H+ <=> 3-Fluorocyclohexadiene-cis,cis-1,2-diol-1-carboxylate + NAD in the cytosol. 3-fluorobenzoate,NADH:oxygen oxidoreductase (1,2-hydroxylating) (EC 1.14.12.10), encoded by nsr:NS506_04045 or bcen:DM39_5093 or nfa:NFA_28450.
- NADH + O2 + H+ + 2-Fluorobenzoate <=> 6-Fluorocyclohexadiene-cis,cis-1,2-diol-1-carboxylate + NAD in the cytosol. 2-fluorobenzoate,NADH:oxygen oxidoreductase (1,2-hydroxylating) (EC 1.14.12.10), encoded by nsr:NS506_04045 or bcen:DM39_5093 or nfa:NFA_28450.
- NADH + O2 + H+ + 3-Fluorobenzoate <=> 5-Fluorocyclohexadiene-cis,cis-1,2-diol-1-carboxylate + NAD in the cytosol. 3-fluorobenzoate,NADH:oxygen oxidoreductase (1,2-hydroxylating) (EC 1.14.12.10), encoded by nsr:NS506_04045 or bcen:DM39_5093 or nfa:NFA_28450.
- Bromoxynil + H2O <=> 3,5-Dibromo-4-hydroxybenzamide in the cytosol. 3,5-dibromo-4-hydroxybenzamide hydro-lyase (nitrile-forming) (EC 4.2.1.84), encoded by htq:FRZ44_50710 or ptp:RCA23_c18230 or shy:SHJG_0832.
- 5-Fluoromuconolactone + H2O <=> F- + 2 H+ + Maleylacetate in the cytosol. 5-fluoromuconolactone lactonohydrolase (EC 3.1.1.45), encoded by nfr:ERS450000_04007 or iod:EJO50_03545 or nfa:NFA_29410 or llu:AKJ09_01258 or thc:TCCBUS3UF1_17280.
- 4-Fluoromuconolactone + H2O <=> 2 H+ + F- + Maleylacetate in the cytosol. 4-fluoromuconolactone lactonohydrolase (EC 3.1.1.45), encoded by nfr:ERS450000_04007 or iod:EJO50_03545 or nfa:NFA_29410 or llu:AKJ09_01258 or thc:TCCBUS3UF1_17280.
- 4-Fluoromuconolactone => H+ + 3-Fluoro-cis,cis-muconate in the cytosol. 4-fluoromuconolactone lyase (decyclizing) (EC 5.5.1.1), encoded by gms:SOIL9_38760.

Genes: nfa:NFA_35220, nsr:NS506_04045, bcen:DM39_5093, nfa:NFA_28450, htq:FRZ44_50710, ptp:RCA23_c18230, shy:SHJG_0832, nfr:ERS450000_04007, iod:EJO50_03545, nfa:NFA_29410, llu:AKJ09_01258, thc:TCCBUS3UF1_17280, gms:SOIL9_38760